A KEGG organism pathway
Organism: Peptoniphilus sp. GNH (Prokaryotes > Bacteria > other Bacillota > Peptoniphilus)
The steps and any description are KEGG's general ones. This genome's genes are matched to them by orthology.

Reaction sequence 1:
1. Glycerone phosphate <=> D-Glyceraldehyde 3-phosphate. D-Glyceraldehyde 3-phosphate <=> Glycerone phosphate (R01015, EC 5.3.1.1). Catalysed by triosephosphate isomerase (TIM): tpiA (LV469_07165).
2. D-Glyceraldehyde 3-phosphate <=> 3-Phospho-D-glyceroyl phosphate. D-Glyceraldehyde 3-phosphate + Orthophosphate + NAD+ <=> 3-Phospho-D-glyceroyl phosphate + NADH + H+ (R01061, EC 1.2.1.12). Catalysed by glyceraldehyde 3-phosphate dehydrogenase (phosphorylating): gap (LV469_06250), gap (LV469_07155).
3. 3-Phospho-D-glyceroyl phosphate <=> 3-Phospho-D-glycerate. ATP + 3-Phospho-D-glycerate <=> ADP + 3-Phospho-D-glyceroyl phosphate (R01512, EC 2.7.2.3). Catalysed by phosphoglycerate kinase: LV469_07160.
4. 3-Phospho-D-glycerate <=> 2-Phospho-D-glycerate. 2-Phospho-D-glycerate <=> 3-Phospho-D-glycerate (R01518, EC 5.4.2.12). Catalysed by 2,3-bisphosphoglycerate-independent phosphoglycerate mutase: gpmI (LV469_07170); 2,3-bisphosphoglycerate-independent phosphoglycerate mutase: apgM (LV469_07245).
5. 2-Phospho-D-glycerate <=> Phosphoenolpyruvate. 2-Phospho-D-glycerate <=> Phosphoenolpyruvate + H2O (R00658, EC 4.2.1.11). Catalysed by enolase 1/2/3: eno (LV469_07175).
6. Phosphoenolpyruvate => Pyruvate. ATP + Pyruvate <=> ADP + Phosphoenolpyruvate (R00200, EC 2.7.1.40). Catalysed by pyruvate kinase: pyk (LV469_07260).

Reaction sequence 2:
1. D-Fructose 6-phosphate + D-Glyceraldehyde 3-phosphate <=> D-Erythrose 4-phosphate + D-Xylulose 5-phosphate (R01067, EC 2.2.1.1). Catalysed by transketolase: tkt (LV469_03770).
2. D-Erythrose 4-phosphate + D-Fructose 6-phosphate <=> Sedoheptulose 7-phosphate + D-Glyceraldehyde 3-phosphate. Sedoheptulose 7-phosphate + D-Glyceraldehyde 3-phosphate <=> D-Erythrose 4-phosphate + D-Fructose 6-phosphate (R08575, EC 2.2.1.2). Catalysed by transaldolase: fsa (LV469_02425).
3. Sedoheptulose 7-phosphate + D-Glyceraldehyde 3-phosphate <=> D-Ribose 5-phosphate + D-Xylulose 5-phosphate (R01641, EC 2.2.1.1). Catalysed by transketolase: tkt.
4. D-Xylulose 5-phosphate <=> D-Ribulose 5-phosphate. D-Ribulose 5-phosphate <=> D-Xylulose 5-phosphate (R01529, EC 5.1.3.1). Catalysed by ribulose-phosphate 3-epimerase: rpe (LV469_01505).
5. D-Ribulose 5-phosphate <=> D-Ribose 5-phosphate. D-Ribose 5-phosphate <=> D-Ribulose 5-phosphate (R01056, EC 5.3.1.6). Catalysed by ribose 5-phosphate isomerase B: rpiB (LV469_06335).

Further reactions:
3-Methyl-2-oxobutanoic acid <=> L-Valine. L-Valine + 2-Oxoglutarate <=> 3-Methyl-2-oxobutanoic acid + L-Glutamate (R01214, EC 2.6.1.42). Catalysed by branched-chain amino acid aminotransferase: LV469_03540.
(S)-3-Methyl-2-oxopentanoic acid <=> L-Isoleucine. L-Isoleucine + 2-Oxoglutarate <=> (S)-3-Methyl-2-oxopentanoic acid + L-Glutamate (R02199, EC 2.6.1.42). Catalysed by branched-chain amino acid aminotransferase: LV469_03540.
N-Succinyl-LL-2,6-diaminoheptanedioate => LL-2,6-Diaminoheptanedioate. N-Succinyl-LL-2,6-diaminoheptanedioate + H2O <=> Succinate + LL-2,6-Diaminoheptanedioate (R02734, EC 3.5.1.18). Catalysed by succinyl-diaminopimelate desuccinylase: LV469_00790.
L-Cystathionine => L-Homocysteine. L-Cystathionine + H2O <=> L-Homocysteine + Ammonia + Pyruvate (R01286, EC 4.4.1.13). Catalysed by cysteine-S-conjugate beta-lyase: LV469_04400.
L-Threonine => 2-Oxobutanoate. L-Threonine <=> 2-Oxobutanoate + Ammonia (R00996, EC 4.3.1.19). Catalysed by threonine dehydratase: ilvA (LV469_06225).
L-Methionine => S-Adenosyl-L-methionine. Orthophosphate + Diphosphate + S-Adenosyl-L-methionine <=> ATP + L-Methionine + H2O (R00177, EC 2.5.1.6). Catalysed by S-adenosylmethionine synthetase: metK (LV469_03675), LV469_05325, LV469_06050.
S-Adenosyl-L-methionine <=> S-Adenosyl-L-homocysteine (R10404, EC 2.1.1.-). Catalysed by putative AdoMet-dependent methyltransferase: LV469_04785.
Carbamoyl phosphate + L-Ornithine => L-Citrulline. Carbamoyl phosphate + L-Ornithine <=> Orthophosphate + L-Citrulline (R01398, EC 2.1.3.3). Catalysed by ornithine carbamoyltransferase: argF (LV469_03580).
D-Fructose 6-phosphate <=> D-Fructose 1,6-bisphosphate. ATP + D-Fructose 6-phosphate <=> ADP + D-Fructose 1,6-bisphosphate (R00756, EC 2.7.1.11). Catalysed by 6-phosphofructokinase 1: pfkA (LV469_07255).
D-Fructose 1,6-bisphosphate <=> D-Glyceraldehyde 3-phosphate. D-Fructose 1,6-bisphosphate <=> Glycerone phosphate + D-Glyceraldehyde 3-phosphate (R01068, EC 4.1.2.13). Catalysed by fructose-bisphosphate aldolase, class I: LV469_03715.
Phenylpyruvate => L-Phenylalanine. L-Phenylalanine + 2-Oxoglutarate <=> Phenylpyruvate + L-Glutamate (R00694, EC 2.6.1.1). Catalysed by aspartate aminotransferase: LV469_06885.
3-(4-Hydroxyphenyl)pyruvate => L-Tyrosine. L-Tyrosine + 2-Oxoglutarate <=> 3-(4-Hydroxyphenyl)pyruvate + L-Glutamate (R00734, EC 2.6.1.1). Catalysed by aspartate aminotransferase: LV469_06885.
D-Ribose 5-phosphate => 5-Phospho-alpha-D-ribose 1-diphosphate. ATP + D-Ribose 5-phosphate <=> AMP + 5-Phospho-alpha-D-ribose 1-diphosphate (R01049, EC 2.7.6.1). Catalysed by ribose-phosphate pyrophosphokinase: LV469_00700.
Pyruvate => Oxaloacetate. ATP + Pyruvate + HCO3- <=> ADP + Orthophosphate + Oxaloacetate (R00344, EC 6.4.1.1). Catalysed by pyruvate carboxylase: LV469_08505.
L-Aspartate <=> Oxaloacetate. L-Aspartate + 2-Oxoglutarate <=> Oxaloacetate + L-Glutamate (R00355, EC 2.6.1.1). Catalysed by aspartate aminotransferase: LV469_06885.
L-Aspartate => L-Asparagine. ATP + L-Aspartate + Ammonia <=> AMP + Diphosphate + L-Asparagine (R00483, EC 6.3.1.1). Catalysed by aspartate--ammonia ligase: asnA (LV469_01925).
L-Glutamate => L-Glutamine. ATP + L-Glutamate + Ammonia <=> ADP + Orthophosphate + L-Glutamine (R00253, EC 6.3.1.2). Catalysed by glutamine synthetase: LV469_07270.
L-Threonine <=> Glycine. L-Threonine <=> Glycine + Acetaldehyde (R00751, EC 4.1.2.48). Catalysed by threonine aldolase: LV469_06650.
L-Serine => Pyruvate. L-Serine <=> Pyruvate + Ammonia (R00220, EC 4.3.1.17, 4.3.1.19). Catalysed by L-serine dehydratase: sdaAB (LV469_00685), sdaAA (LV469_00690); threonine dehydratase: ilvA.
L-Leucine <=> 4-Methyl-2-oxopentanoate. L-Leucine + 2-Oxoglutarate <=> 4-Methyl-2-oxopentanoate + L-Glutamate (R01090, EC 2.6.1.42). Catalysed by branched-chain amino acid aminotransferase: LV469_03540.

The pathway described above: Biosynthesis of amino acids - Peptoniphilus sp. GNH
KEGG pathway amei01230
Class: Pathway map

This map presents a modular architecture of the biosynthesis pathways of twenty amino acids, which may be viewed as consisting of the core part and its extensions. The core part is the KEGG module for conversion of three-carbon compounds from glyceraldehyde-3P to pyruvate, together with the pathways around serine and glycine. This KEGG module is the most conserved one in the KEGG MODULE database and is found in almost all the completely sequenced genomes. The extensions are the pathways containing the reaction modules RM001, RM033, RM032, and RM002 for biosynthesis of branched-chain amino acids (left) and basic amino acids (bottom), and the pathways for biosynthesis of histidine and aromatic amino acids (top right). It is interesting to note that the so-called essential amino acids that cannot be synthesized in human and other organisms generally appear in these extensions. Furthermore, the bottom extension of basic amino acids appears to be most divergent containing multiple pathways for lysine biosynthesis and multiple gene sets for arginine biosynthesis.

Modules complete in this genome:
Glycolysis, core module involving three-carbon compounds (M00002)
PRPP biosynthesis, ribose-5P => PRPP (M00005)
Pentose phosphate pathway, non-oxidative phase, fructose-6P => ribose-5P (M00007)
